One subsystem of SRR9205702.asm1 (Gibbons-Lab/2021_microbiome_course_data), a genome-scale metabolic model of an organism or community that the file does not name: 17 reactions and 12 genes.
The model file names no subsystems; reactions are grouped by the subsystem or pathway that their identifiers have in BiGG, VMH, KEGG or MetaCyc, so a group may be only a fragment of its pathway.

1. AAAN
   Acetaldehyde + Acetyl-CoA + H+ + NADH <=> S-acetoin + CoA + NAD+  (cytosol)
   Genes: k141_48_1

2. Alcohol dehydrogenase (butanol) NADP depnedent, EC 1.1.1.-, 1.1.1.1, 1.1.1.188, 1.1.1.2, 1.1.1.21
   Butanol + NADP+ => Butanal + H+ + NADPH  (cytosol)
   Genes: k141_11_27
   KEGG R03545; MetaNetX MNXR95729

3. Butanol synthase, EC 1.1.1.-
   Butanal + H+ + NADH <=> 1-Butanol + NAD+  (cytosol)
   Genes: k141_11_27 or k141_1_136 or k141_56_12 or k141_56_133
   Rhea 33199, 33200; KEGG R03544; MetaNetX MNXR95728

4. Butanol synthase (NADPH), EC 1.1.1.-, 1.1.1.1, 1.1.1.188, 1.1.1.2, 1.1.1.21
   Butanal + H+ + NADPH => 1-Butanol + NADP+  (cytosol)
   Genes: k141_11_27 or k141_1_136
   KEGG R03545; MetaNetX MNXR95729

5. 3-HYDROXYBUTYRATE-DEHYDROGENASE-RXN, EC 1.1.1.30
   (R)-3-Hydroxybutanoate + NAD+ <=> Acetoacetate + H+ + NADH  (cytosol)
   Genes: k141_56_133 or k141_58_165
   Rhea 20521, 20522; KEGG R01361; MetaNetX MNXR96232

6. Butyrate kinase, EC 2.7.2.7
   ATP + Butyrate (n-C4:0) <=> ADP + Butanoyl phosphate  (cytosol)
   Genes: k141_14_59
   MetaNetX MNXR96349

7. Phosphate butyryltransferase, EC 2.3.1.19
   Butanoyl-CoA + Phosphate <=> Butanoyl phosphate + CoA  (cytosol)
   Genes: k141_14_60
   Rhea 20892, 20893; KEGG R01174; MetaNetX MNXR102390

8. HCO3 equilibration reaction, EC 4.2.1.1
   CO2 + H2O <=> H+ + Bicarbonate  (cytosol)
   Genes: k141_34_62 (can also be spontaneous)
   Rhea 10748, 10749; KEGG R00132, R10092; MetaNetX MNXR100482

9. SSAH
   2 H+ + NADH + Succinic semialdehyde <=> 4-hydroxybutyrate + NAD+  (cytosol)

10. A4HBCT
   Acetyl-CoA + 4-hydroxybutyrate => 4-Hydroxybutanoyl-CoA + Acetate + H+  (cytosol)
   Genes: k141_39_4

11. 4-hydroxybutanoyl-CoA dehydratase
   4-Hydroxybutanoyl-CoA => H2O + Vinylacetyl-CoA  (cytosol)
   KEGG R05337; MetaNetX MNXR95008

12. T2ECR
   Crotonoyl-CoA + H+ + NADPH => Butanoyl-CoA + NADP+  (cytosol)
   Genes: k141_56_49

13. BNOCA
   Butanoyl-CoA + H+ + NADPH => Butanal + CoA + NADP+  (cytosol)
   Genes: k141_11_27 or k141_1_136

14. Butyryl-coA reductase (NADH), EC 1.2.1.10, 1.2.1.57, 1.2.1.87
   Butanoyl-CoA + H+ + NADH => Butanal + CoA + NAD+  (cytosol)
   Genes: k141_11_27 or k141_1_136
   Rhea 22968, 22969; KEGG R01172; MetaNetX MNXR96320

15. Acetoin dehydrogenase, EC 1.1.1.303
   R Acetoin + NAD+ => Diacetyl + H+ + NADH  (cytosol)
   Rhea 22900, 22901; KEGG R02855; MetaNetX MNXR95419

16. ACTD_1
   Diacetyl + NADH + H+ => R Acetoin + NAD+  (cytosol)
   Genes: k141_52_57

17. SAOR
   Diacetyl + NADH + H+ => S-acetoin + NAD+  (cytosol)
   Genes: k141_52_57

Genes: k141_39_4, k141_48_1, k141_52_57, k141_11_27, k141_56_133, k141_58_165, k141_1_136, k141_56_12, k141_14_59, k141_34_62, k141_14_60, k141_56_49

Subsystem: Butanoate metabolism